Valine, leucine and isoleucine degradation in an organism or community that the file does not name
Subsystem of bin71.mdl (vicru93/Community-scale-metabolic-modelling-in-AD), a genome-scale metabolic model of an organism or community that the file does not name. It holds 4 reactions and 3 genes.
The model file names no subsystems; reactions are grouped by the subsystem or pathway that their identifiers have in BiGG, VMH, KEGG or MetaCyc, so a group may be only a fragment of its pathway.

1. Propanoyl-CoA:carbon-dioxide ligase (ADP-forming) (rxn01355_c0), EC 6.4.1.3
   ATP + Propionyl-CoA + H2CO3 -> ADP + Phosphate + H+ + D-methylmalonyl-CoA  (cytosol)
   Genes: bin71_SPAdes_re-assembly_contigs.fa_assembly.RAST.CDS.126

2. L-Isoleucine:2-oxoglutarate aminotransferase (rxn01575_c0), EC 2.6.1.42
   2-Oxoglutarate + L-Isoleucine <-> L-Glutamate + 3MOP  (cytosol)
   Genes: bin71_SPAdes_re-assembly_contigs.fa_assembly.RAST.CDS.775 and bin71_SPAdes_re-assembly_contigs.fa_assembly.RAST.CDS.775_mRNA

3. L-Valine:2-oxoglutarate aminotransferase (rxn00903_c0), EC 2.6.1.42, 2.6.1.6
   2-Oxoglutarate + L-Valine <-> L-Glutamate + 3-Methyl-2-oxobutanoate  (cytosol)
   Genes: bin71_SPAdes_re-assembly_contigs.fa_assembly.RAST.CDS.775 and bin71_SPAdes_re-assembly_contigs.fa_assembly.RAST.CDS.775_mRNA

4. L-Leucine:2-oxoglutarate aminotransferase (rxn00806_c0), EC 2.6.1.42, 2.6.1.67, 2.6.1.6
   2-Oxoglutarate + L-Leucine <-> L-Glutamate + 4MOP  (cytosol)
   Genes: bin71_SPAdes_re-assembly_contigs.fa_assembly.RAST.CDS.775 and bin71_SPAdes_re-assembly_contigs.fa_assembly.RAST.CDS.775_mRNA

Genes: bin71_SPAdes_re-assembly_contigs.fa_assembly.RAST.CDS.126, bin71_SPAdes_re-assembly_contigs.fa_assembly.RAST.CDS.775, bin71_SPAdes_re-assembly_contigs.fa_assembly.RAST.CDS.775_mRNA